One subsystem of SRR9274985.asm1 (Gibbons-Lab/2021_microbiome_course_data), a genome-scale metabolic model of an organism or community that the file does not name: 3 reactions.
The model file names no subsystems; reactions are grouped by the subsystem or pathway that their identifiers have in BiGG, VMH, KEGG or MetaCyc, so a group may be only a fragment of its pathway.

- Flavin mononucleotide reduced C17H21N4O9P + Hexanesulfonate + O2 → FMN C17H19N4O9P + H2O + H+ + Hexanal + Sulfite in the cytosol. FMN dependent monooxygenase  hexanesulfonate, no gene assigned. MetaNetX MNXR99490.
- 3 H2O + Hydrogen sulfide + 3 NADP+ ⇌ 5 H+ + 3 NADPH + Sulfite in the cytosol. Sulfite reductase  NADPH2 (EC 1.8.1.2), no gene assigned. Rhea 13801, 13802; KEGG R00858; MetaNetX MNXR104650.
- Flavin mononucleotide reduced C17H21N4O9P + O2 + Taurine → Aminoacetaldehyde C2H5NO + FMN C17H19N4O9P + H2O + H+ + Sulfite in the cytosol. FMN dependent monooxygenase  taurine, no gene assigned. MetaNetX MNXR99492.

Subsystem: Phosphate and sulfur